Terpenoid backbone biosynthesis in Lactiplantibacillus plantarum
Subsystem of Lactobacillus plantarum strain T10 (Tjmoutinho/Lactobacillus), a genome-scale metabolic model of Lactiplantibacillus plantarum. It holds 9 reactions and 12 genes.
The model file names no subsystems; reactions are grouped by the subsystem or pathway that their identifiers have in BiGG, VMH, KEGG or MetaCyc, so a group may be only a fragment of its pathway.

1. ATP:(R)-mevalonate 5-phosphotransferase (rxn01607_c), EC 2.7.1.36
   ATP + Mevalonic acid ⇌ ADP + H+ + 5-phosphomevalonate  (cytosol)
   Genes: 1590_._327_._peg_._173 or (1590_._327_._peg_._1795 or 1590_._327_._peg_._613)

2. ATP:(R)-5-phosphomevalonate phosphotransferase (rxn02322_c), EC 2.7.4.2
   ATP + H+ + 5-phosphomevalonate ⇌ ADP + 5-diphosphomevalonate  (cytosol)
   Genes: 1590_._327_._peg_._175

3. ATP:(R)-5-diphosphomevalonate carboxy-lyase (adding ATP; isopentenyl-diphosphate-forming) (rxn00829_c), EC 4.1.1.33
   ATP + 5-diphosphomevalonate → ADP + Phosphate + CO2 + Isopentenyldiphosphate  (cytosol)
   Genes: 1590_._327_._peg_._174

4. trans,trans-Farnesyl-diphosphate:isopentenyl-diphosphate farnesyltranstransferase (rxn01486_c), EC 2.5.1.29
   Isopentenyldiphosphate + Farnesyldiphosphate → PPi + H+ + Geranylgeranyl diphosphate  (cytosol)
   Genes: (1590_._327_._peg_._420 or 1590_._327_._peg_._481) or 1590_._327_._peg_._421

5. Isopentenyl-diphosphate delta3-delta2-isomerase (rxn00830_c), EC 5.3.3.2
   Isopentenyldiphosphate ⇌ DMAPP  (cytosol)
   Genes: 1590_._327_._peg_._176

6. Dimethylallyl-diphosphate:isopentenyl-diphosphate (rxn01213_c), EC 2.5.1.1
   Isopentenyldiphosphate + DMAPP → PPi + H+ + Geranyldiphosphate  (cytosol)
   Genes: 1590_._327_._peg_._289

7. Geranyl-diphosphate:isopentenyl-diphosphate geranyltrans-transferase (rxn01466_c), EC 2.5.1.10
   Isopentenyldiphosphate + Geranyldiphosphate → PPi + H+ + Farnesyldiphosphate  (cytosol)
   Genes: 1590_._327_._peg_._289 or 1590_._327_._peg_._289

8. Undecaprenyl diphosphate synthase (rxn09345_c), EC 2.5.1.31
   8 Isopentenyldiphosphate + Farnesyldiphosphate ⇌ 8 PPi + 8 H+ + Bactoprenyl diphosphate  (cytosol)
   Genes: 1590_._327_._peg_._1390

9. (R)-Mevalonate:NAD+ oxidoreductase (CoA-acetylating) (rxn01500_c), EC 1.1.1.88
   2 NAD + CoA + Mevalonic acid ⇌ 2 NADH + 2 H+ + HMG-CoA  (cytosol)
   Genes: 1590_._327_._peg_._1269

Genes: 1590_._327_._peg_._420, 1590_._327_._peg_._481, 1590_._327_._peg_._421, 1590_._327_._peg_._176, 1590_._327_._peg_._174, 1590_._327_._peg_._173, 1590_._327_._peg_._1795, 1590_._327_._peg_._613, 1590_._327_._peg_._1269, 1590_._327_._peg_._289, 1590_._327_._peg_._175, 1590_._327_._peg_._1390